One subsystem of EMBL GEMs Oligella urethralis DSM 7531, a genome-scale metabolic model of Oligella urethralis DSM 7531: 5 reactions and 1 gene.
The model file names no subsystems; reactions are grouped by the subsystem or pathway that their identifiers have in BiGG, VMH, KEGG or MetaCyc, so a group may be only a fragment of its pathway.

1. Acetyl CoA C acyltransferase  decanoyl CoA, EC 2.3.1.16
   Acetyl-CoA + Decanoyl CoA <=> 3-Oxododecanoyl-CoA + CoA  (cytosol)

2. Acetyl CoA C acyltransferase  dodecanoyl CoA
   Acetyl-CoA + Dodecanoyl CoA n C120CoA <=> 3-Oxotetradecanoyl-CoA + CoA  (cytosol)

3. Acyl CoA dehydrogenase  2 methylbutnoyl CoA, EC 1.3.99.2
   O2 + 2 2-Methylbutanoyl-CoA => 2 H2O + 2 Trans-2-Methylbut-2-enoyl-CoA  (cytosol)
   Genes: DYH35_RS10245 [WP_018026687_1]

4. Acyl CoA dehydrogenase  decanoyl CoA, EC 1.1.1, 1.3.99.3
   NAD+ + Decanoyl CoA <=> Trans-Dec-2-enoyl-CoA + H+ + NADH  (cytosol)
   Genes: DYH35_RS10245 [WP_018026687_1]

5. Acyl CoA dehydrogenase  dodecanoyl CoA
   NAD+ + Dodecanoyl CoA n C120CoA <=> H+ + NADH + Trans Dodec 2 enoyl CoA  (cytosol)
   Genes: DYH35_RS10245 [WP_018026687_1]

Subsystem: Lipids